One subsystem of Lactobacillus plantarum WCFS1 (Tjmoutinho/Lactobacillus), a genome-scale metabolic model of Lactiplantibacillus plantarum WCFS1: 8 reactions and 7 genes.
The model file names no subsystems; reactions are grouped by the subsystem or pathway that their identifiers have in BiGG, VMH, KEGG or MetaCyc, so a group may be only a fragment of its pathway.

reaction | equation | compartment | EC | gene rule | PMID
ATP:thiamine diphosphotransferase | ATP + Thiamin <=> AMP + TPP + H+ | cytosol | 2.7.6.2 | 220668_._9_._peg_._1370 | -
ATP:thiamin-phosphate phosphotransferase | ATP + H+ + Thiamine phosphate <=> ADP + TPP | cytosol | 2.7.4.16 | 220668_._9_._peg_._1462 | -
Thiamin hydrolase | H2O + Thiamin => H+ + Toxopyrimidine + 4-Methyl-5--2-hydroxyethyl-thiazole | cytosol | 3.5.99.2 | 220668_._9_._peg_._188 | -
ATP:4-amino-5-hydroxymethyl-2-methylpyrimidine 5-phosphotransferase | ATP + Toxopyrimidine <=> ADP + H+ + 4-Amino-5-phosphomethyl-2-methylpyrimidine | cytosol | 2.7.1.49 | 220668_._9_._peg_._92 | -
ATP:4-amino-2-methyl-5-phosphomethylpyrimidine phosphotransferase | ATP + H+ + 4-Amino-5-phosphomethyl-2-methylpyrimidine <=> ADP + 4-Amino-2-methyl-5-diphosphomethylpyrimidine | cytosol | 2.7.4.7 | 220668_._9_._peg_._92 | -
2-methyl-4-amino-5-hydroxymethylpyrimidine-diphosphate:4-methyl-5-(2-phosphoethyl)-thiazole 2-methyl-4-aminopyridine-5-methenyltransferase | 4-Methyl-5--2-phosphoethyl-thiazole + 4-Amino-2-methyl-5-diphosphomethylpyrimidine <=> PPi + Thiamine phosphate | cytosol | 2.5.1.3 | 220668_._9_._peg_._93 | -
ATP:4-methyl-5-(2-hydroxyethyl)-thiazole 2-phosphotransferase | ATP + 4-Methyl-5--2-hydroxyethyl-thiazole <=> ADP + H+ + 4-Methyl-5--2-phosphoethyl-thiazole | cytosol | 2.7.1.50 | 220668_._9_._peg_._91 | -
1-Deoxy-D-xylulose-5-phosphate pyruvate-lyase (carboxylating) | Pyruvate + H+ + Glyceraldehyde3-phosphate => CO2 + 1-deoxy-D-xylulose5-phosphate | cytosol | 2.2.1.7 | 220668_._9_._peg_._2192 | -

Subsystem: Thiamine metabolism